Faecalibacterium_cf (ChildrenGutMicrobialGEMs): Glyoxylate and dicarboxylate metabolism
Organism: an organism that the file does not name
7 reactions.

1. 4-Hydroxy-2-oxoglutarate glyoxylate-lyase, EC 4.1.1.3
   4-Hydroxy-2-oxoglutarate <=> Pyruvate + Glyoxalate  (cytosol)

2. Glycolate:NAD+ oxidoreductase, EC 1.1.1.26
   NAD + Glycolate <=> H+ + NADH + Glyoxalate  (cytosol)

3. Glycolate:NADP+ oxidoreductase, EC 1.1.1.26
   NADP + Glycolate <=> H+ + NADPH + Glyoxalate  (cytosol)

4. R Tartrate hydro lyase, EC 4.2.1.32
   Tartrate => H2O + Oxaloacetate  (cytosol)

5. 2-Phosphoglycolate phosphohydrolase, EC 3.1.3.18
   H2O + 2-Phosphoglycolate => H+ + Phosphate + Glycolate  (cytosol)

6. (3R)-3-Hydroxybutanoyl-CoA hydro-lyase, EC 4.2.1.55
   (R)-3-Hydroxybutanoyl-CoA <=> H2O + Crotonyl-CoA  (cytosol)

7. glycolaldehyde:NAD+ oxidoreductase, EC 1.2.1.21
   H2O + NAD + Glycolaldehyde => 2 H+ + NADH + Glycolate  (cytosol)
   Genes: unknown gene